D-Alanine metabolism in Clostridium saccharoperbutylacetonicum N1-4(HMT)
Subsystem of Path2Models BMID000000142077, a genome-scale metabolic model of Clostridium saccharoperbutylacetonicum N1-4(HMT). It holds 4 reactions and 5 genes.
The model assigns no subsystems; reactions are grouped by the KEGG pathway of their KEGG reaction, so a group may be only a fragment of its pathway. Arrows are two-way because the pipeline did not curate directions.

- H(+) + D-alanyl-D-alanine + ADP + phosphate <-> 2 D-alanine zwitterion + ATP in the intracellular. D-alanine:D-alanine ligase (ADP-forming) (EC 6.3.2.4), encoded by Cspa_c51270.
- pyruvate + D-glutamate <-> D-alanine zwitterion + 2-oxoglutarate in the intracellular. D-Alanine:2-oxoglutarate aminotransferase (EC 2.6.1.21), encoded by Cspa_c40100.
- D-alanine zwitterion <-> L-alanine zwitterion in the intracellular. alanine racemase (EC 5.1.1.1), encoded by Cspa_c43770.
- H(+) + diphosphate(3-) + AMP + O-D-alanyl-poly(ribitol phosphate) <-> D-alanine zwitterion + poly(ribitol phosphate) + ATP in the intracellular. D-Alanine:poly(ribitol phosphate) ligase (AMP-forming) (EC 6.1.1.13), encoded by Cspa_c46100 or Cspa_c46120.